Methionine Metabolism in an organism or community that the file does not name
Subsystem of S_salivarius (behzadk/ParaGEM), a genome-scale metabolic model of an organism or community that the file does not name. It holds 23 reactions and 12 genes.
The model file names no subsystems; reactions are grouped by the subsystem or pathway that their identifiers have in BiGG, VMH, KEGG or MetaCyc, so a group may be only a fragment of its pathway.

1. Homoserine O trans acetylase, EC 2.3.1.31
   Acetyl-CoA + L-Homoserine <=> CoA + O Acetyl L homoserine  (cytosol)
   Genes: DSM20560_01424 or DSM20560_01942

2. O acetylhomoserine  thiol  lyase, EC 2.5.1.49
   Hydrogen sulfide + O Acetyl L homoserine => Acetate + H+ + L-Homocysteine  (cytosol)
   Genes: DSM20560_01424

3. Homocysteine S-methyltransferase, EC 2.1.1.10
   S-Adenosyl-L-methionine + L-Homocysteine => S-Adenosyl-L-homocysteine + H+ + L-Methionine  (cytosol)
   Genes: DSM20560_00240

4. S-adenosylhomocysteine nucleosidase, EC 3.2.2.9
   S-Adenosyl-L-homocysteine + H2O => Adenine + S-Ribosyl-L-homocysteine  (cytosol)
   Genes: DSM20560_00260

5. S-ribosylhomocysteine cleavage enzyme, EC 4.4.1.21
   S-Ribosyl-L-homocysteine => 4,5-dihydroxy-2,3-pentanedione + L-Homocysteine  (cytosol)
   Genes: DSM20560_01291

6. 4,5-dihydroxy-2,3-pentanedione cyclization (spontaneous)
   4,5-dihydroxy-2,3-pentanedione => (2R,4S)-2-methyl-2,4-dihydroxydihydrofuran-3-one  (cytosol)
   Genes: none (spontaneous)

7. (2R,4S)-2-methyl-2,3,3,4-tetrahydroxytetrahydrofuran synthesis (spontaneous)
   H2O + (2R,4S)-2-methyl-2,4-dihydroxydihydrofuran-3-one => (2R,4S)-2-methyl-2,3,3,4-tetrahydroxytetrahydrofuran  (cytosol)
   Genes: none (spontaneous)

8. Homocysteine Methyltransferase, EC 2.1.1.10
   L-Homocysteine + S-Methyl-L-methionine => H+ + 2 L-Methionine  (cytosol)
   Genes: DSM20560_00240

9. Methionine adenosyltransferase, EC 2.5.1.6
   ATP + H2O + L-Methionine => S-Adenosyl-L-methionine + Phosphate + Diphosphate  (cytosol)
   Genes: DSM20560_01895

10. Cytosine 5 methyltransferase, EC 2.1.1.37
   S-Adenosyl-L-methionine + Cytosine <=> S-Adenosyl-L-homocysteine + H+ + 5-Methylcytosine  (cytosol)
   Genes: DSM20560_00057

11. Methionine g lyase, EC 4.4.1.11
   H2O + L-Methionine => 2-Oxobutanoate + Ammonium + Methanethiol  (cytosol)

12. Methionine oxidation (spontaneous)
   Hydrogen peroxide + L-Methionine => H2O + L-Methionine Sulfoxide  (cytosol)
   Genes: none (spontaneous)

13. L-methionine-S-oxide reductase, EC 1.8.4.14
   L-Methionine Sulfoxide + Reduced thioredoxin => H2O + L-Methionine + Oxidized thioredoxin  (cytosol)
   Genes: DSM20560_00860

14. Methionine oxidation 2 (spontaneous)
   Hydrogen peroxide + L-Methionine => H2O + L-methionine-R-sulfoxide  (cytosol)
   Genes: none (spontaneous)

15. L-methionine-R-sulfoxide reductase, EC 1.8.4.14
   L-methionine-R-sulfoxide + Reduced thioredoxin => H2O + L-Methionine + Oxidized thioredoxin  (cytosol)
   Genes: DSM20560_00860

16. Methionine synthase, EC 2.1.1.13
   5-Methyltetrahydrofolate + L-Homocysteine => H+ + L-Methionine + 5,6,7,8-Tetrahydrofolate  (cytosol)
   Genes: DSM20560_00961 or DSM20560_01077

17. METS, EC 2.1.1.13
   5-Methyltetrahydrofolate + L-Homocysteine => L-Methionine + 5,6,7,8-Tetrahydrofolate  (cytosol)
   Genes: DSM20560_00961

18. Homoserine O-succinyltransferase, EC 2.3.1.46
   L-Homoserine + Succinyl-CoA => CoA + O-Succinyl-L-homoserine  (cytosol)
   Genes: DSM20560_01942

19. O-succinylhomoserine lyase (L-cysteine), EC 2.5.1.48
   L-Cysteine + O-Succinyl-L-homoserine => L-Cystathionine + H+ + Succinate  (cytosol)
   Genes: DSM20560_01424

20. Cystathionine b-lyase, EC 4.4.1.8
   L-Cystathionine + H2O => L-Homocysteine + Ammonium + Pyruvate  (cytosol)
   Genes: DSM20560_01757

21. O succinylhomoserine lyase  H2S, EC 2.5.1.-, 2.5.1.48
   Hydrogen sulfide + O-Succinyl-L-homoserine => L-Homocysteine + Succinate  (cytosol)
   Genes: DSM20560_01756

22. O-succinylhomoserine lyase (H2S), EC 2.5.1.48
   Hydrogen sulfide + O-Succinyl-L-homoserine => H+ + L-Homocysteine + Succinate  (cytosol)
   Genes: DSM20560_01424

23. O succinylhomoserine lyase  elimination   reversible, EC 4.2.99.9
   H2O + O-Succinyl-L-homoserine => 2-Oxobutanoate + H+ + Ammonium + Succinate  (cytosol)
   Genes: DSM20560_01756